Vitamin B6 metabolism in Pseudomonas fluorescens PfO 1
Subsystem of AGORA2 Pseudomonas fluorescens PfO 1, a genome-scale metabolic model of Pseudomonas fluorescens PfO 1, version 2.01. It holds 14 reactions and 15 genes.
Reactions are grouped by the subsystem they have in other AGORA2 strains.

1. Erythrose 4-phosphate dehydrogenase (E4PD), EC 1.2.1.72
   D-Erythrose 4-phosphate + Water + Nicotinamide adenine dinucleotide <-> 4-Phospho-D-erythronate + 2 proton + Nicotinamide adenine dinucleotide - reduced  (cytoplasm)
   Genes: 205922.3.peg.5189

2. Erythronate 4-phosphate (4per) dehydrogenase (PERD), EC 1.1.1.290
   4-Phospho-D-erythronate + Nicotinamide adenine dinucleotide <-> proton + Nicotinamide adenine dinucleotide - reduced + 2-Oxo-3-hydroxy-4-phosphobutanoate  (cytoplasm)
   Genes: 205922.5.3881_3.peg

3. O-Phospho-4-hydroxy-L-threonine:2-oxoglutarate aminotransferase (OHPBAT), EC 2.6.1.52
   L-glutamate + 2-Oxo-3-hydroxy-4-phosphobutanoate <-> 2-Oxoglutarate + O-Phospho-4-hydroxy-L-threonine  (cytoplasm)
   Genes: 205922.5.4077.peg

4. 4-Hydroxy-L-threonine synthase (4HTHRS), EC 4.2.3.1
   Water + O-Phospho-4-hydroxy-L-threonine -> 4-Hydroxy-L-threonine + hydrogenphosphate  (cytoplasm)
   Genes: g.353.peg.991 or g.353.peg.497

5. Pyridoxine 5-phosphate synthase (PDX5PS), EC 2.6.99.2
   1-deoxy-D-xylulose 5-phosphate + Nicotinamide adenine dinucleotide + O-Phospho-4-hydroxy-L-threonine -> Carbon dioxide + 2 Water + proton + Nicotinamide adenine dinucleotide - reduced + Pyridoxine 5-phosphate + hydrogenphosphate  (cytoplasm)
   Genes: 205922.3.peg.1054

6. Pyridoxine 5-Phosphate Oxidase (PDX5PO), EC 1.4.3.5
   O2 + Pyridoxine 5-phosphate -> Hydrogen peroxide + Pyridoxal 5-phosphate  (cytoplasm)
   Genes: 205922.5.1250.peg

7. pyridoxine 5-phosphate oxidase (anaerboic (PDX5PO2), EC 1.4.3.5
   Nicotinamide adenine dinucleotide + Pyridoxine 5-phosphate -> proton + Nicotinamide adenine dinucleotide - reduced + Pyridoxal 5-phosphate  (cytoplasm)
   Genes: 205922.3.peg.552

8. NAD-dependent threonine 4-phosphate dehydrogenase (PHTHRDH), EC 1.1.1.262
   Nicotinamide adenine dinucleotide + O-Phospho-4-hydroxy-L-threonine <-> 2-Amino-3-oxo-4-phosphonooxybutyrate + proton + Nicotinamide adenine dinucleotide - reduced  (cytoplasm)
   Genes: 205922.5.5151_6.peg

9. 4-hydroxythreonine-4-phosphate dehydrogenase (AMOPBHL), EC 1.1.1.262
   2-Amino-3-oxo-4-phosphonooxybutyrate + proton -> 3-Amino-2-oxopropyl phosphate + Carbon dioxide  (cytoplasm)
   Genes: g.353.peg.3866

10. pyridoxine 5-phosphate synthase (PDX5PSYN), EC 2.6.99.2
   3-Amino-2-oxopropyl phosphate + 1-deoxy-D-xylulose 5-phosphate -> 2 Water + proton + Pyridoxine 5-phosphate + hydrogenphosphate  (cytoplasm)
   Genes: 205922.5.1015.peg

11. Pyridoxamine Kinase (PYDAMK), EC 2.7.1.35
   ATP + Pyridoxamine -> ADP + proton + Pyridoxamine 5-phosphate  (cytoplasm)
   Genes: g.353.peg.4078 or g.353.peg.542 or g.353.peg.4338

12. Pyridoxamine 5-Phosphate Oxidase (PYAM5POr), EC 1.4.3.5
   Water + O2 + Pyridoxamine 5-phosphate -> Hydrogen peroxide + Ammonium + Pyridoxal 5-phosphate  (cytoplasm)
   Genes: 205922.3.peg.552

13. Pyridoxal Kinase (PYDXK), EC 2.7.1.35
   ATP + Pyridoxal -> ADP + proton + Pyridoxal 5-phosphate  (cytoplasm)
   Genes: 205922.5.5669_11.peg

14. Pyridoxine Kinase (PYDXNK), EC 2.7.1.35
   ATP + Pyridoxine -> ADP + proton + Pyridoxine 5-phosphate  (cytoplasm)
   Genes: g.353.peg.4078 or g.353.peg.4338 or g.353.peg.542